Organism: Pseudomonas aeruginosa PAO1
Source: PAMDB

## Proteins
Cardiolipin synthase (cls, PA5394); Glycerol-3-phosphate acyltransferase (plsB, PA3673); Phosphatidylserine decarboxylase proenzyme (psd, PA4957)

## Metabolites
Palmityl-CoA; Coenzyme A; Phosphate; Dihydroxyacetone phosphate; L-Serine; Carbon dioxide; Water; NADP; NADPH; Pyrophosphate; Hydrogen Ion; PE(18:0/18:0); Cytidine triphosphate; Cytidine monophosphate; PG(18:0/18:0); Glycerol 3-phosphate; PGP(18:0/18:0); Glycerol; Ethanolamine

Pathway: phospholipid biosynthesis I (18:0, 18:0)